Pathway: Oxidative phosphorylation - Lactiplantibacillus plantarum subsp. plantarum P-8
KEGG pathway lpr00190
Organism: Lactiplantibacillus plantarum subsp. plantarum P-8 (Prokaryotes > Bacteria > Bacilli > Lactiplantibacillus)
Genes are placed on KEGG's reference pathway by orthology. The organism may not use every step.
Class: Metabolism > Energy metabolism

Genes
  LBP_cg0273: NADH dehydrogenase [K03885; EC 1.6.5.9]
  LBP_cg0841: NADH dehydrogenase [K03885; EC 1.6.5.9]
  LBP_cg0891: Cytochrome D ubiquinol oxidase, subunit I [K00425; EC 7.1.1.7]
  LBP_cg0892: Cytochrome D ubiquinol oxidase, subunit II [K00426; EC 7.1.1.7]
  LBP_cg1941: ATP synthase subunit alpha [K02111; EC 7.1.2.2, 7.2.2.1]
  LBP_cg1939: ATP synthase subunit beta [K02112; EC 7.1.2.2, 7.2.2.1]
  LBP_cg1940: ATP synthase gamma chain [K02115]
  LBP_cg1942: ATP synthase subunit delta [K02113]
  LBP_cg1938: ATP synthase epsilon chain [K02114]
  LBP_cg1945: ATP synthase subunit a [K02108]
  LBP_cg1943: ATP synthase subunit b [K02109]
  LBP_cg1944: ATP synthase subunit c [K02110]
  LBP_cg1496: Cadmium-/manganese-transporting P-type ATPase [K01535; EC 7.1.2.1]
  LBP_cg1427: putative manganese-dependent inorganic pyrophosphatase [K15986; EC 3.6.1.1]
  LBP_cg0638: Polyphosphate kinase [K00937; EC 2.7.4.1]

Modules complete in this genome
  F-type ATPase, prokaryotes and chloroplasts (M00157)
